Pentose phosphate pathway in an organism or community that the file does not name
Subsystem of ZS_bin_9_pep (JianfengLiu1/Biohydrogen_GEMs_iMeta), a genome-scale metabolic model of an organism or community that the file does not name. It holds 10 reactions and 9 genes.
The model file names no subsystems; reactions are grouped by the subsystem or pathway that their identifiers have in BiGG, VMH, KEGG or MetaCyc, so a group may be only a fragment of its pathway.

reaction | equation | compartment | EC | gene rule | PMID
G6PI: Glucose 6 phosphate isomerase | D-Glucose 6-phosphate ⇌ Beta D glucose 6 phosphate | cytosol | 5.1.3.15, 5.3.1.9 | ZS_bin_9_GM000881 | -
RPI: Ribose-5-phosphate isomerase | Alpha-D-Ribose 5-phosphate ⇌ D-Ribulose 5-phosphate | cytosol | 5.3.1.6 | ZS_bin_9_GM000652 | -
RPE: Ribulose 5-phosphate 3-epimerase | D-Ribulose 5-phosphate ⇌ D-Xylulose 5-phosphate | cytosol | 5.1.3.1 | ZS_bin_9_GM000103 | -
TKT1: Transketolase | Alpha-D-Ribose 5-phosphate + D-Xylulose 5-phosphate ⇌ Glyceraldehyde 3-phosphate + Sedoheptulose 7-phosphate | cytosol | 2.2.1.1 | ZS_bin_9_GM001588 or ZS_bin_9_GM001589 or (ZS_bin_9_GM001588 and ZS_bin_9_GM001589) | -
TALA: Transaldolase | Glyceraldehyde 3-phosphate + Sedoheptulose 7-phosphate ⇌ D-Erythrose 4-phosphate + D-Fructose 6-phosphate | cytosol | 2.2.1.2 | ZS_bin_9_GM001338 | -
FBA3: Sedoheptulose 1,7-bisphosphate D-glyceraldehyde-3-phosphate-lyase | Sedoheptulose 1,7-bisphosphate ⇌ Dihydroxyacetone phosphate + D-Erythrose 4-phosphate | cytosol | 4.1.2.13 | ZS_bin_9_GM000303 | -
TKT2: Transketolase | D-Erythrose 4-phosphate + D-Xylulose 5-phosphate ⇌ D-Fructose 6-phosphate + Glyceraldehyde 3-phosphate | cytosol | 2.2.1.1 | ZS_bin_9_GM001588 or ZS_bin_9_GM001589 or (ZS_bin_9_GM001588 and ZS_bin_9_GM001589) | -
PFK_3: Phosphofructokinase (s7p) | ATP + Sedoheptulose 7-phosphate → ADP + H+ + Sedoheptulose 1,7-bisphosphate | cytosol | 2.7.1.11 | ZS_bin_9_GM001002 | -
SBP: Sedoheptulose-bisphosphatase | H2O + Sedoheptulose 1,7-bisphosphate → Phosphate + Sedoheptulose 7-phosphate | cytosol | 3.1.3.11, 3.1.3.37 | ZS_bin_9_GM001784 | -
GND: Phosphogluconate dehydrogenase | 6-Phospho-D-gluconate + NADP+ → CO2 + NADPH + D-Ribulose 5-phosphate | cytosol | 1.1.1.351, 1.1.1.44 | - | -

Genes: ZS_bin_9_GM000303, ZS_bin_9_GM000881, ZS_bin_9_GM001002, ZS_bin_9_GM000103, ZS_bin_9_GM000652, ZS_bin_9_GM001784, ZS_bin_9_GM001338, ZS_bin_9_GM001588, ZS_bin_9_GM001589